A KEGG organism pathway
Organism: Mycobacterium tuberculosis CDC1551 (Prokaryotes > Bacteria > Actinomycetota > Mycobacterium)
Genes are placed on KEGG's reference pathway by orthology. The organism may not use every step.

Reaction sequence 1 (genes listed for only part of it):
Step 1: Palmitoyl-CoA => trans-Hexadec-2-enoyl-CoA. Palmitoyl-CoA + FAD <=> trans-Hexadec-2-enoyl-CoA + FADH2 (R01279, EC 1.3.8.7, 1.3.8.8). Catalysed by acyl-CoA dehydrogenase: MT0139, MT0163, MT0241, MT1003, MT3227; long-chain-acyl-CoA dehydrogenase: MT2796.
Step 2: trans-Hexadec-2-enoyl-CoA <=> (S)-3-Hydroxyhexadecanoyl-CoA. (S)-3-Hydroxyhexadecanoyl-CoA <=> trans-Hexadec-2-enoyl-CoA + H2O (R04738, EC 4.2.1.17). Catalysed by enoyl-CoA hydratase: MT1100, MT1518, MT2560, MT3124; 3-hydroxyacyl-CoA dehydrogenase / enoyl-CoA hydratase / 3-hydroxybutyryl-CoA epimerase: MT0883.
Step 3: (S)-3-Hydroxyhexadecanoyl-CoA <=> 3-Oxopalmitoyl-CoA. (S)-3-Hydroxyhexadecanoyl-CoA + NAD+ <=> 3-Oxopalmitoyl-CoA + NADH + H+ (R04737, EC 1.1.1.35). Catalysed by 3-hydroxyacyl-CoA dehydrogenase / enoyl-CoA hydratase / 3-hydroxybutyryl-CoA epimerase: MT0883.
Step 4: 3-Oxopalmitoyl-CoA <=> Tetradecanoyl-CoA + Acetyl-CoA. Tetradecanoyl-CoA + Acetyl-CoA <=> CoA + 3-Oxopalmitoyl-CoA (R03991, EC 2.3.1.16). Catalysed by acetyl-CoA acyltransferase: MT2860, MT3650, MT3660.
Step 5: Tetradecanoyl-CoA => trans-Tetradec-2-enoyl-CoA. Tetradecanoyl-CoA + FAD <=> trans-Tetradec-2-enoyl-CoA + FADH2 (R03990, EC 1.3.8.7, 1.3.8.8). Catalysed by acyl-CoA dehydrogenase: MT0139, MT0163, MT0241, MT1003, MT3227; long-chain-acyl-CoA dehydrogenase: MT2796.
Step 6: trans-Tetradec-2-enoyl-CoA <=> (S)-3-Hydroxytetradecanoyl-CoA. (S)-3-Hydroxytetradecanoyl-CoA <=> trans-Tetradec-2-enoyl-CoA + H2O (R04740, EC 4.2.1.17). Catalysed by enoyl-CoA hydratase: MT1100, MT1518, MT2560, MT3124; 3-hydroxyacyl-CoA dehydrogenase / enoyl-CoA hydratase / 3-hydroxybutyryl-CoA epimerase: MT0883.
Step 7: (S)-3-Hydroxytetradecanoyl-CoA <=> 3-Oxotetradecanoyl-CoA. (S)-3-Hydroxytetradecanoyl-CoA + NAD+ <=> 3-Oxotetradecanoyl-CoA + NADH (R04739, EC 1.1.1.35). Catalysed by 3-hydroxyacyl-CoA dehydrogenase / enoyl-CoA hydratase / 3-hydroxybutyryl-CoA epimerase: MT0883.
Step 8: 3-Oxotetradecanoyl-CoA <=> Lauroyl-CoA + Acetyl-CoA. Lauroyl-CoA + Acetyl-CoA <=> CoA + 3-Oxotetradecanoyl-CoA (R03858, EC 2.3.1.16). Catalysed by acetyl-CoA acyltransferase: MT2860, MT3650, MT3660.
Step 9: Lauroyl-CoA => 2-trans-Dodecenoyl-CoA. Lauroyl-CoA + FAD <=> 2-trans-Dodecenoyl-CoA + FADH2 (R03857, EC 1.3.8.7, 1.3.8.8). Catalysed by acyl-CoA dehydrogenase: MT0139, MT0163, MT0241, MT1003, MT3227; long-chain-acyl-CoA dehydrogenase: MT2796.
Step 10: 2-trans-Dodecenoyl-CoA <=> (S)-3-Hydroxydodecanoyl-CoA. (S)-3-Hydroxydodecanoyl-CoA <=> 2-trans-Dodecenoyl-CoA + H2O (R04170, EC 4.2.1.17). Catalysed by enoyl-CoA hydratase: MT1100, MT1518, MT2560, MT3124; 3-hydroxyacyl-CoA dehydrogenase / enoyl-CoA hydratase / 3-hydroxybutyryl-CoA epimerase: MT0883.
Step 11: (S)-3-Hydroxydodecanoyl-CoA <=> 3-Oxododecanoyl-CoA. (S)-3-Hydroxydodecanoyl-CoA + NAD+ <=> 3-Oxododecanoyl-CoA + NADH + H+ (R04741, EC 1.1.1.35). Catalysed by 3-hydroxyacyl-CoA dehydrogenase / enoyl-CoA hydratase / 3-hydroxybutyryl-CoA epimerase: MT0883.
Step 12: 3-Oxododecanoyl-CoA <=> Decanoyl-CoA + Acetyl-CoA. Decanoyl-CoA + Acetyl-CoA <=> CoA + 3-Oxododecanoyl-CoA (R04742, EC 2.3.1.16). Catalysed by acetyl-CoA acyltransferase: MT2860, MT3650, MT3660.
Step 13: Decanoyl-CoA => trans-Dec-2-enoyl-CoA. Decanoyl-CoA + FAD <=> trans-Dec-2-enoyl-CoA + FADH2 (R04754, EC 1.3.8.7, 1.3.8.8). Catalysed by acyl-CoA dehydrogenase: MT0139, MT0163, MT0241, MT1003, MT3227; long-chain-acyl-CoA dehydrogenase: MT2796.
Step 14: trans-Dec-2-enoyl-CoA <=> (S)-Hydroxydecanoyl-CoA. (S)-Hydroxydecanoyl-CoA <=> trans-Dec-2-enoyl-CoA + H2O (R04744, EC 4.2.1.17). Catalysed by enoyl-CoA hydratase: MT1100, MT1518, MT2560, MT3124; 3-hydroxyacyl-CoA dehydrogenase / enoyl-CoA hydratase / 3-hydroxybutyryl-CoA epimerase: MT0883.
Step 15: (S)-Hydroxydecanoyl-CoA <=> 3-Oxodecanoyl-CoA. Reaction R04743. No gene is listed for this step.
Step 16: 3-Oxodecanoyl-CoA <=> Octanoyl-CoA + Acetyl-CoA. Octanoyl-CoA + Acetyl-CoA <=> CoA + 3-Oxodecanoyl-CoA (R03778, EC 2.3.1.16). Catalysed by acetyl-CoA acyltransferase: MT2860, MT3650, MT3660.
Step 17: Octanoyl-CoA => trans-Oct-2-enoyl-CoA. Octanoyl-CoA + FAD <=> trans-Oct-2-enoyl-CoA + FADH2 (R03777, EC 1.3.8.7, 1.3.8.8). Catalysed by acyl-CoA dehydrogenase: MT0139, MT0163, MT0241, MT1003, MT3227; long-chain-acyl-CoA dehydrogenase: MT2796.
Step 18: trans-Oct-2-enoyl-CoA <=> (S)-3-Hydroxyoctanoyl-CoA. (S)-3-Hydroxyoctanoyl-CoA <=> trans-Oct-2-enoyl-CoA + H2O (R04746, EC 4.2.1.17). Catalysed by enoyl-CoA hydratase: MT1100, MT1518, MT2560, MT3124; 3-hydroxyacyl-CoA dehydrogenase / enoyl-CoA hydratase / 3-hydroxybutyryl-CoA epimerase: MT0883.
Step 19: (S)-3-Hydroxyoctanoyl-CoA <=> 3-Oxooctanoyl-CoA. (S)-3-Hydroxyoctanoyl-CoA + NAD+ <=> 3-Oxooctanoyl-CoA + NADH + H+ (R04745, EC 1.1.1.35). Catalysed by 3-hydroxyacyl-CoA dehydrogenase / enoyl-CoA hydratase / 3-hydroxybutyryl-CoA epimerase: MT0883.
Step 20: 3-Oxooctanoyl-CoA <=> Hexanoyl-CoA + Acetyl-CoA. Hexanoyl-CoA + Acetyl-CoA <=> CoA + 3-Oxooctanoyl-CoA (R04747, EC 2.3.1.16). Catalysed by acetyl-CoA acyltransferase: MT2860, MT3650, MT3660.
Step 21: Hexanoyl-CoA => trans-Hex-2-enoyl-CoA. Hexanoyl-CoA + FAD <=> trans-Hex-2-enoyl-CoA + FADH2 (R04751, EC 1.3.8.7, 1.3.8.8). Catalysed by acyl-CoA dehydrogenase: MT0139, MT0163, MT0241, MT1003, MT3227; long-chain-acyl-CoA dehydrogenase: MT2796.
Step 22: trans-Hex-2-enoyl-CoA <=> (S)-Hydroxyhexanoyl-CoA. (S)-Hydroxyhexanoyl-CoA <=> trans-Hex-2-enoyl-CoA + H2O (R04749, EC 4.2.1.17). Catalysed by enoyl-CoA hydratase: MT1100, MT1518, MT2560, MT3124; 3-hydroxyacyl-CoA dehydrogenase / enoyl-CoA hydratase / 3-hydroxybutyryl-CoA epimerase: MT0883.
Step 23: (S)-Hydroxyhexanoyl-CoA <=> 3-Oxohexanoyl-CoA. (S)-Hydroxyhexanoyl-CoA + NAD+ <=> 3-Oxohexanoyl-CoA + NADH + H+ (R04748, EC 1.1.1.35). Catalysed by 3-hydroxyacyl-CoA dehydrogenase / enoyl-CoA hydratase / 3-hydroxybutyryl-CoA epimerase: MT0883.
Step 24: 3-Oxohexanoyl-CoA <=> Butanoyl-CoA + Acetyl-CoA. Acetyl-CoA + Butanoyl-CoA <=> CoA + 3-Oxohexanoyl-CoA (R01177, EC 2.3.1.16, 2.3.1.9). Catalysed by acetyl-CoA C-acetyltransferase: MT0257, MT0882, MT0939, MT1104, phbA (MT1365), MT3623, MT3650, MT3660; acetyl-CoA acyltransferase: MT2860, MT3650, MT3660.
Step 25: Butanoyl-CoA => Crotonoyl-CoA. Butanoyl-CoA + FAD <=> FADH2 + Crotonoyl-CoA (R01175, EC 1.3.8.7). Catalysed by acyl-CoA dehydrogenase: MT0139, MT0163, MT0241, MT1003, MT3227.
Step 26: Crotonoyl-CoA <=> (S)-3-Hydroxybutanoyl-CoA. (S)-3-Hydroxybutanoyl-CoA <=> Crotonoyl-CoA + H2O (R03026, EC 4.2.1.17). Catalysed by enoyl-CoA hydratase: MT1100, MT1518, MT2560, MT3124; 3-hydroxyacyl-CoA dehydrogenase / enoyl-CoA hydratase / 3-hydroxybutyryl-CoA epimerase: MT0883.
Step 27: (S)-3-Hydroxybutanoyl-CoA <=> Acetoacetyl-CoA. (S)-3-Hydroxybutanoyl-CoA + NAD+ <=> Acetoacetyl-CoA + NADH + H+ (R01975, EC 1.1.1.35). Catalysed by 3-hydroxyacyl-CoA dehydrogenase / enoyl-CoA hydratase / 3-hydroxybutyryl-CoA epimerase: MT0883.
Step 28: Acetoacetyl-CoA <=> Acetyl-CoA. 2 Acetyl-CoA <=> CoA + Acetoacetyl-CoA (R00238, EC 2.3.1.16, 2.3.1.9). Catalysed by acetyl-CoA C-acetyltransferase: MT0257, MT0882, MT0939, MT1104, phbA, MT3623, MT3650, MT3660; acetyl-CoA acyltransferase: MT2860, MT3650, MT3660.

Further reactions:
Hexadecanoic acid <=> Palmitoyl-CoA. ATP + Hexadecanoic acid + CoA <=> AMP + Palmitoyl-CoA + Diphosphate (R01280, EC 6.2.1.3). Catalysed by long-chain-fatty-acid---CoA ligase: MT2242; long-chain-fatty-acid---CoA ligase: MT3174.
(S)-3-Hydroxybutanoyl-CoA <=> (R)-3-Hydroxybutanoyl-CoA (R03276, EC 5.1.2.3). Catalysed by 3-hydroxyacyl-CoA dehydrogenase / enoyl-CoA hydratase / 3-hydroxybutyryl-CoA epimerase: MT0883.
Acyl-carrier protein + Long-chain fatty acid <=> Long-chain acyl-[acyl-carrier protein]. ATP + Long-chain fatty acid + Acyl-carrier protein <=> AMP + Diphosphate + Long-chain acyl-[acyl-carrier protein] (R01406, EC 6.2.1.20). Catalysed by long-chain-fatty-acid--[acyl-carrier-protein] ligase: MT1387.
Glutaryl-CoA => Crotonoyl-CoA. Glutaryl-CoA + FAD <=> FADH2 + Crotonoyl-CoA + CO2 (R02487, EC 1.3.8.6). Catalysed by glutaryl-CoA dehydrogenase: MT0410.
Primary alcohol <=> Aldehyde. Primary alcohol + NAD+ <=> Aldehyde + NADH + H+ (R00623, EC 1.1.1.1). Catalysed by alcohol dehydrogenase: MT1581; S-(hydroxymethyl)glutathione dehydrogenase / alcohol dehydrogenase: MT0786; alcohol dehydrogenase, propanol-preferring: MT1911.
Aldehyde <=> Fatty acid. Aldehyde + NAD+ + H2O <=> Fatty acid + NADH + H+ (R00631, EC 1.2.1.3). Catalysed by aldehyde dehydrogenase (NAD+): MT0155, MT0233, MT0792.
Fatty acid => omega-Hydroxy fatty acid. Fatty acid + Oxygen + 2 Reduced rubredoxin + 2 H+ <=> omega-Hydroxy fatty acid + 2 Oxidized rubredoxin + H2O (R01347, EC 1.14.15.3). Catalysed by alkane 1-monooxygenase: alkB (MT3350).
Oxidized rubredoxin => Reduced rubredoxin. 2 Reduced rubredoxin + NAD+ + H+ <=> 2 Oxidized rubredoxin + NADH (R02000, EC 1.18.1.3). Catalysed by 3-phenylpropionate/trans-cinnamate dioxygenase ferredoxin reductase component: MT1918.
Reduced rubredoxin + Alkane => Primary alcohol + Oxidized rubredoxin. Alkane + 2 Reduced rubredoxin + Oxygen + 2 H+ <=> 2 Oxidized rubredoxin + Primary alcohol + H2O (R02281, EC 1.14.15.3). Catalysed by alkane 1-monooxygenase: alkB.

Compounds on the reference map, across all species:
CoA; Acetyl-CoA; Aldehyde; Butanoyl-CoA; Palmitoyl-CoA; Fatty acid; Primary alcohol; Acyl-carrier protein; Hexadecanoic acid; Acetoacetyl-CoA; Reduced rubredoxin; Oxidized rubredoxin; Glutarate; Hexadecanal; Glutaryl-CoA; Long-chain fatty acid; 1-Hexadecanol; Crotonoyl-CoA; (S)-3-Hydroxybutanoyl-CoA; Alkane; Lauroyl-CoA; Octanoyl-CoA; Tetradecanoyl-CoA; L-Palmitoylcarnitine; 2-trans-Dodecenoyl-CoA; omega-Hydroxy fatty acid; (R)-3-Hydroxybutanoyl-CoA; alpha-Hydroxy fatty acid; (S)-3-Hydroxyhexadecanoyl-CoA; 3-Oxopalmitoyl-CoA; (S)-3-Hydroxytetradecanoyl-CoA; 3-Oxotetradecanoyl-CoA; (S)-3-Hydroxydodecanoyl-CoA; 3-Oxododecanoyl-CoA; (S)-Hydroxydecanoyl-CoA; 3-Oxodecanoyl-CoA; (S)-3-Hydroxyoctanoyl-CoA; 3-Oxooctanoyl-CoA; (S)-Hydroxyhexanoyl-CoA; 3-Oxohexanoyl-CoA; Hexanoyl-CoA; trans-Hex-2-enoyl-CoA; trans-Hexadec-2-enoyl-CoA; trans-Tetradec-2-enoyl-CoA; Decanoyl-CoA; trans-Dec-2-enoyl-CoA; trans-Oct-2-enoyl-CoA; trans,cis-Lauro-2,6-dienoyl-CoA; cis,cis-3,6-Dodecadienoyl-CoA; Long-chain acyl-[acyl-carrier protein]

Name of this pathway: Fatty acid degradation - Mycobacterium tuberculosis CDC1551
KEGG pathway mtc00071
Class: Metabolism > Lipid metabolism

Modules complete in this genome:
beta-Oxidation, acyl-CoA synthesis (M00086)
beta-Oxidation (M00087)

Related pathways:
Citrate cycle (TCA cycle); Fatty acid biosynthesis; Glycerolipid metabolism; Glyoxylate and dicarboxylate metabolism; Butanoate metabolism
